AGORA2 Escherichia coli DEC15C: Squalene and cholesterol synthesis
Organism: Escherichia coli DEC15C
4 reactions and 9 genes.

1. Diphosphomevalonate Decarboxylase, Cytosol
   (R)-5-Diphosphomevalonate + ATP => ADP + CO2 + Isopentenyl diphosphate + phosphate  (cytosol)
   Genes: WP_000137662.1

2. Isopentenyl-Diphosphate D-Isomerase, EC 5.3.3.2
   Isopentenyl diphosphate <=> Dimethylallyl diphosphate  (cytosol)
   Genes: BE64_RS26625 or BE64_RS08865 or WP_001192814.1 or WP_001387337.1

3. (2E,6E)-farnesyl-diphosphate diphosphate-lyase(alpha-farnesene-forming)
   Farnesyl diphosphate <=> alpha-Farnesene + Diphosphate  (cytosol)
   Genes: WP_000918470.1 or BE64_RS11550

4. Mevalonate Kinase (ATP) Cytosol
   ATP + (R)-mevalonate => (R)-5-phosphonatomevalonate(3-) + ADP + H+  (cytosol)
   Genes: WP_001219289.1 or BE64_RS11455